One subsystem of iCN718 strain model 470.1288, a genome-scale metabolic model of Acinetobacter baumannii strain 470.1288: 11 reactions and 11 genes.

- L-Cystathionine + H2O => L-Homocysteine + Ammonium + Pyruvate in the cytosol. Cystathionine b-lyase (EC 4.4.1.8), encoded by ABAYE0405.
- 5-Methyltetrahydrofolate + L-Homocysteine <=> H+ + L-Methionine + 5,6,7,8-Tetrahydrofolate in the cytosol. Methionine synthase (EC 2.1.1.13), encoded by ABAYE2822.
- ATP C10H12N5O13P3 + L-Methionine + TRNA(Met) => AMP C10H12N5O7P + L-Methionyl-tRNA (Met) + Diphosphate in the cytosol. Methionyl-tRNA synthetase (EC 6.1.1.10), encoded by metG [ABAYE3031].
- 10-Formyltetrahydrofolate + L-Methionyl-tRNA (Met) => N-Formylmethionyl-tRNA + H+ + 5,6,7,8-Tetrahydrofolate in the cytosol. Methionyl-tRNA formyltransferase (EC 2.1.2.9), encoded by ABAYE0022.
- ATP C10H12N5O13P3 + H2O + L-Methionine => S-Adenosyl-L-methionine + Phosphate + Diphosphate in the cytosol. Methionine adenosyltransferase (EC 2.5.1.6), encoded by ABAYE2118.
- H+ + L-Homocysteine + 5 Methyltetrahydropteroyltri L glutamate C25H36N8O12 <=> Tetrahydropteroyltri L glutamate C24H34N8O12 + L-Methionine in the cytosol. MS_1, encoded by glyA [ABAYE1171].
- Hydrogen sulfide + O-Succinyl-L-homoserine <=> L-Homocysteine + Succinate in the cytosol. O succinylhomoserine lyase  H2S (EC 2.5.1.-, 2.5.1.48), encoded by ABAYE1970.
- O Acetyl L homoserine C6H11NO4 + Hydrogen sulfide <=> Acetate + L-Homocysteine in the cytosol. O-aceytlhomoserine thiol lyase, encoded by ABAYE0264.
- O Acetyl L homoserine C6H11NO4 + Reduced thioredoxin + Thiosulfate <=> Acetate + H+ + L-Homocysteine + Sulfite + Oxidized thioredoxin in the cytosol. HCYSS2, encoded by ABAYE0264.
- S-Adenosyl-L-homocysteine + H2O <=> Adenine + S-Ribosyl-L-homocysteine in the cytosol. S-adenosylhomocysteine nucleosidase (EC 3.2.2.9), encoded by ABAYE3028 or ABAYE3846.
- Acetyl-CoA + L-Homoserine <=> O Acetyl L homoserine C6H11NO4 + CoA in the cytosol. Homoserine O trans acetylase (EC 2.3.1.31), encoded by ABAYE3293.

Genes: ABAYE0405, ABAYE2822, metG, ABAYE0022, ABAYE2118, ABAYE3028, ABAYE3846, ABAYE3293, ABAYE1970, ABAYE0264, glyA

Subsystem: Methionine metabolism